One subsystem of TgondiiRH (maureencarey/paradigm), a genome-scale metabolic model of an organism or community that the file does not name: 21 reactions.
The model file names no subsystems; reactions are grouped by the subsystem or pathway that their identifiers have in BiGG, VMH, KEGG or MetaCyc, so a group may be only a fragment of its pathway.

1. Thioredoxin reductase (NADPH), EC 1.6.4.5, 1.8.1.9
   H+ + Nicotinamide adenine dinucleotide phosphate - reduced + Oxidized thioredoxin => Nicotinamide adenine dinucleotide phosphate + Reduced thioredoxin  (cytosol)
   KEGG R02016; MetaNetX MNXR104766

2. ATP synthase  mitochondrial, EC 3.6.3.14
   ADP [mitochondrion] + 3 H+ [cytosol] + Phosphate [mitochondrion] => ATP [mitochondrion] + H2O [mitochondrion] + 2 H+ [mitochondrion]
   MetaNetX MNXR96135

3. Inorganic pyrophosphatase, EC 3.6.1.1
   H2O + Diphosphate => 2 Phosphate  (mitochondrion)
   Rhea 24576, 24579; KEGG R00004; MetaNetX MNXR100808

4. ATP synthase (four protons for one ATP), EC 3.6.3.14
   ADP [mitochondrion] + 4 H+ [cytosol] + Phosphate [mitochondrion] => ATP [mitochondrion] + H2O [mitochondrion] + 3 H+ [mitochondrion]
   MetaNetX MNXR96136

5. Fumarate reductase
   Fumarate + Ubiquinol-8 => Ubiquinone-8 + Succinate  (cytosol)
   Rhea 29187, 29190; MetaNetX MNXR99641

6. NADH-ubiquinone oxidoreductase
   5 H+ [mitochondrion] + Nicotinamide adenine dinucleotide - reduced [mitochondrion] + Ubiquinone-9 [mitochondrion] => 4 H+ [cytosol] + Nicotinamide adenine dinucleotide [mitochondrion] + Ubiquinol-9 [mitochondrion]

7. Succinate dehydrogenase  ubiquinone 6   mitochondrial, EC 1.3.5.1
   Flavin adenine dinucleotide reduced + Ubiquinone 6 => Flavin adenine dinucleotide oxidized + Ubiquinol 6  (mitochondrion)
   MetaNetX MNXR104629

8. NADH dehydrogenase, mitochondrial
   5 H+ [mitochondrion] + Nicotinamide adenine dinucleotide - reduced [mitochondrion] + Ubiquinone-10 [mitochondrion] => 4 H+ [cytosol] + Nicotinamide adenine dinucleotide [mitochondrion] + Ubiquinol-10 [mitochondrion]
   MetaNetX MNXR101867

9. Cytochrome oxidase bo3 (ubiquinol-8: 2.5 protons)
   2.5 H+ [cytosol] + 0.5 O2 [cytosol] + Ubiquinol-8 [cytosol] => H2O [cytosol] + 2.5 H+ [extracellular space] + Ubiquinone-8 [cytosol]
   MetaNetX MNXR97035

10. Nitrate reductase (Ubiquinol-8)
   2 H+ [cytosol] + Nitrate [cytosol] + Ubiquinol-8 [cytosol] => H2O [cytosol] + 2 H+ [extracellular space] + Nitrite [cytosol] + Ubiquinone-8 [cytosol]
   Rhea 29149, 29150; MetaNetX MNXR101986

11. Nitrite Reductase (NADH), EC 1.7.1.4, 1.7.1.15
   5 H+ + 3 Nicotinamide adenine dinucleotide - reduced + Nitrite => 2 H2O + 3 Nicotinamide adenine dinucleotide + Ammonium  (cytosol)
   Rhea 24629, 24630; KEGG R00787; MetaNetX MNXR102062

12. Complex II reaction for respiratory chain
   Flavin adenine dinucleotide reduced + Ubiquinone-10 => Flavin adenine dinucleotide oxidized + Ubiquinol-10  (mitochondrion)
   MetaNetX MNXR99211

13. Inorganic diphosphatase, EC 3.6.1.1
   H2O + Diphosphate => H+ + 2 Phosphate  (mitochondrion)
   Rhea 24576, 24579; KEGG R00004; MetaNetX MNXR100808

14. Electron transfer flavoprotein-ubiquinone oxidoreductase
   Flavin adenine dinucleotide reduced + Ubiquinone-9 => Flavin adenine dinucleotide oxidized + Ubiquinol-9  (mitochondrion)

15. Cytochrome c oxidase  mitochondrial
   4 Ferrocytochrome c C42H53FeN8O6S2 [mitochondrion] + 6 H+ [mitochondrion] + O2 [mitochondrion] => 4 Ferricytochrome c [mitochondrion] + 2 H2O [mitochondrion] + 6 H+ [cytosol]
   MetaNetX MNXR96973

16. Ubiquinol-cytochrome c oxidoreductase Complex III
   2 Ferricytochrome c [mitochondrion] + Ubiquinol-9 [mitochondrion] => 2 Ferrocytochrome c C42H53FeN8O6S2 [mitochondrion] + 2 H+ [cytosol] + Ubiquinone-9 [mitochondrion]

17. Cytochrome c oxidase Complex IV
   4 Ferrocytochrome c C42H53FeN8O6S2 [mitochondrion] + 8 H+ [mitochondrion] + O2 [mitochondrion] => 4 Ferricytochrome c [mitochondrion] + 2 H2O [mitochondrion] + 4 H+ [cytosol]
   MetaNetX MNXR96971

18. Ubiquinol-cytochrome c oxidoreductase Complex III
   2 Ferricytochrome c [mitochondrion] + 2 H+ [mitochondrion] + Ubiquinol-8 [mitochondrion] => 2 Ferrocytochrome c C42H53FeN8O6S2 [mitochondrion] + 4 H+ [cytosol] + Ubiquinone-8 [mitochondrion]
   MetaNetX MNXR96976

19. Ubiquinol 6 cytochrome c reductase
   2 Ferricytochrome c [mitochondrion] + 1.5 H+ [mitochondrion] + Ubiquinol 6 [mitochondrion] => 2 Ferrocytochrome c C42H53FeN8O6S2 [mitochondrion] + 1.5 H+ [cytosol] + Ubiquinone 6 [mitochondrion]
   MetaNetX MNXR96978

20. Ubiquinol-6 cytochrome c reductase, Complex III
   2 Ferricytochrome c [mitochondrion] + 2 H+ [mitochondrion] + Ubiquinol-10 [mitochondrion] => 2 Ferrocytochrome C [mitochondrion] + 4 H+ [cytosol] + Ubiquinone-10 [mitochondrion]
   MetaNetX MNXR96977

21. Cytochrome c oxidase, mitochondrial Complex IV
   4 Ferrocytochrome C [mitochondrion] + 7.92 H+ [mitochondrion] + O2 [mitochondrion] => 4 Ferricytochrome c [mitochondrion] + 1.96 H2O [mitochondrion] + 4 H+ [cytosol] + 0.02 Superoxide anion [mitochondrion]
   MetaNetX MNXR96974

Subsystem: Oxidative Phosphorylation